Cardiolipin Biosynthesis CL(a-13:0/a-15:0/i-14:0/i-15:0)[rac] (SMP0360382)

Organism: Homo sapiens
Category: Metabolite Pathway / Metabolic

Reactions among these elements:
1. Dihydroxyacetone phosphate + NADH => Glycerol 3-phosphate + NAD; catalyst: Glycerol-3-phosphate dehydrogenase [NAD(+)], cytoplasmic (GPD1)
2. Anteisotridecanoyl-CoA + Glycerol 3-phosphate => Coenzyme A + LysoPA(a-13:0/0:0); catalyst: Glycerol-3-phosphate acyltransferase (GPAM)
3. LysoPA(a-13:0/0:0) + Anteisopentadecanoyl-CoA => PA(a-13:0/a-15:0) + Coenzyme A; catalyst: 1-Acyl-sn-glycerol-3-phosphate acyltransferase epsilon (AGPAT5)
4. Cytidine triphosphate + PA(a-13:0/a-15:0) => Pyrophosphate + CDP-DG(a-13:0/a-15:0); catalyst: Phosphatidate cytidylyltransferase 2 (CDS2)
5. CDP-DG(a-13:0/a-15:0) + Glycerol 3-phosphate => PGP(a-13:0/a-15:0) + Cytidine monophosphate; catalyst: CDP-diacylglycerol--glycerol-3-phosphate 3-phosphatidyltransferase, mitochondrial (PGS1)

Proteins:
Glycerol-3-phosphate dehydrogenase [NAD(+)], cytoplasmic (GPD1, P21695); 1-Acyl-sn-glycerol-3-phosphate acyltransferase epsilon (AGPAT5, Q9NUQ2); Phosphatidate cytidylyltransferase 2 (CDS2, O95674); CDP-diacylglycerol--glycerol-3-phosphate 3-phosphatidyltransferase, mitochondrial (PGS1, Q32NB8); Phosphatidylglycerophosphatase and protein-tyrosine phosphatase 1 (PTPMT1, Q8WUK0); Cardiolipin synthase (CRLS1, Q9UJA2); Glycerol-3-phosphate acyltransferase

Genes in the diagram:
GPAM

Metabolites:
Anteisopentadecanoyl-CoA; Anteisotridecanoyl-CoA; CDP-DG(a-13:0/a-15:0); CDP-DG(i-14:0/i-15:0); Coenzyme A; Cytidine monophosphate; Cytidine triphosphate; Dihydroxyacetone phosphate; Glycerol 3-phosphate; Hydrogen Ion; LysoPA(a-13:0/0:0); NAD; NADH; PA(a-13:0/a-15:0); PG(16:0/16:0); PGP(a-13:0/a-15:0); Phosphate; Pyrophosphate; Water

Description:
Cardiolipin (CL) is an important component of the inner mitochondrial membrane where it constitutes about 20% of the total lipid composition. It is essential for the optimal function of numerous enzymes that are involved in mitochondrial energy metabolism (Wikipedia). Cardiolipin biosynthesis occurs mainly in the mitochondria, but there also exists an alternative synthesis route for CDP-diacylglycerol that takes place in the endoplasmic reticulum. This second route may supplement this pathway. All membrane-localized enzymes are coloured dark green in the image. First, dihydroxyacetone phosphate (or glycerone phosphate) from glycolysis is used by the cytosolic enzyme glycerol-3-phosphate dehydrogenase [NAD(+)] to synthesize sn-glycerol 3-phosphate. Second, the mitochondrial outer membrane enzyme glycerol-3-phosphate acyltransferase esterifies an acyl-group to the sn-1 position of sn-glycerol 3-phosphate to form 1-acyl-sn-glycerol 3-phosphate (lysophosphatidic acid or LPA). Third, the enzyme 1-acyl-sn-glycerol-3-phosphate acyltransferase converts LPA into phosphatidic acid (PA or 1,2-diacyl-sn-glycerol 3-phosphate) by esterifying an acyl-group to the sn-2 position of the glycerol backbone. PA is then transferred to the inner mitochondrial membrane to continue cardiolipin synthesis. Fourth, magnesium-dependent phosphatidate cytidylyltransferase catalyzes the conversion of PA into CDP-diacylglycerol. Fifth, CDP-diacylglycerol--glycerol-3-phosphate 3-phosphatidyltransferase synthesizes phosphatidylglycerophosphate (PGP). Sixth, phosphatidylglycerophosphatase and protein-tyrosine phosphatase dephosphorylates PGP to form phosphatidylglycerol (PG). Last, cardiolipin synthase catalyzes the synthesis of cardiolipin by transferring a phosphatidyl group from a second CDP-diacylglycerol to PG. It requires a divalent metal cation cofactor.

References:
PMID 16678169, PMID 21173190, PMID 22409430, PMID 18238778, PMID 16460752, PMID 24549054, PMID 7772607, PMID 14702039, PMID 17974005